Caprolactam degradation in Cryptococcus neoformans var. neoformans serotype D (strain JEC21 / ATCC MYA-565)
Subsystem of Path2Models BMID000000140372, a genome-scale metabolic model of Cryptococcus neoformans var. neoformans serotype D (strain JEC21 / ATCC MYA-565). It holds 2 reactions and 5 genes.
The model assigns no subsystems; reactions are grouped by the KEGG pathway of their KEGG reaction, so a group may be only a fragment of its pathway. Arrows are two-way because the pipeline did not curate directions.

1. (S)-3-hydroxyacyl-CoA:NAD+ oxidoreductase (MNXR60328_i), EC 1.1.1.157, 1.1.1.35
   H(+) + NADH(2-) + 3-oxoadipyl-CoA(5-) <=> 3-hydroxyadipyl-CoA + NAD(+)  (intracellular)
   Genes: CNG04300 or CNC03600 or CNH00460 or CNI02410
   KEGG R06941

2. (3S)-3-hydroxyacyl-CoA hydro-lyase (MNXR60329_i), EC 4.2.1.17
   H2O + 2,3-didehydroadipoyl-CoA <=> 3-hydroxyadipyl-CoA  (intracellular)
   Genes: CNI00240
   KEGG R06942

Genes: CNG04300, CNC03600, CNH00460, CNI02410, CNI00240